One subsystem of bin27_SPAdes_re-assembly_contigs.fa_assembly.RAST.mdl (vicru93/Community-scale-metabolic-modelling-in-AD), a genome-scale metabolic model of an organism or community that the file does not name: 3 reactions and 8 genes.
The model file names no subsystems; reactions are grouped by the subsystem or pathway that their identifiers have in BiGG, VMH, KEGG or MetaCyc, so a group may be only a fragment of its pathway.

- H2O + Glycerone-phosphate -> Phosphate + Glycerone in the cytosol. Glycerone phosphate phosphohydrolase (alkaline optimum) (EC 3.1.3.2, 3.1.3.1), encoded by bin27_SPAdes_re-assembly_contigs.fa_assembly.RAST.CDS.2217 and bin27_SPAdes_re-assembly_contigs.fa_assembly.RAST.CDS.1232_mRNA and bin27_SPAdes_re-assembly_contigs.fa_assembly.RAST.CDS.1232 and bin27_SPAdes_re-assembly_contigs.fa_assembly.RAST.CDS.2217_mRNA. Rhea 51729, 51731; KEGG R01010; MetaNetX MNXR95764.
- Phosphate + Maltohexaose <-> Glucose-1-phosphate + Maltopentaose in the cytosol. Maltodextrin phosphorylase (maltohexaose), encoded by bin27_SPAdes_re-assembly_contigs.fa_assembly.RAST.CDS.3001 and bin27_SPAdes_re-assembly_contigs.fa_assembly.RAST.CDS.1024 and bin27_SPAdes_re-assembly_contigs.fa_assembly.RAST.CDS.3001_mRNA and bin27_SPAdes_re-assembly_contigs.fa_assembly.RAST.CDS.1024_mRNA. MetaNetX MNXR140397, MNXR138620.
- Phosphate + Maltopentaose <-> Glucose-1-phosphate + Maltotetraose in the cytosol. Maltodextrin phosphorylase (maltopentaose), encoded by bin27_SPAdes_re-assembly_contigs.fa_assembly.RAST.CDS.3001 and bin27_SPAdes_re-assembly_contigs.fa_assembly.RAST.CDS.1024 and bin27_SPAdes_re-assembly_contigs.fa_assembly.RAST.CDS.3001_mRNA and bin27_SPAdes_re-assembly_contigs.fa_assembly.RAST.CDS.1024_mRNA. MetaNetX MNXR138619, MNXR140396.

Subsystem: Alternate Carbon Metabolism